Lactobacillus koreensis strain 26-25 (Tjmoutinho/Lactobacillus): genome-scale metabolic model of Levilactobacillus koreensis
File 637971.3.xml in the GitHub repository Tjmoutinho/Lactobacillus.

The model has 1026 reactions, 1069 metabolites and 518 genes. Metabolites by compartment: cytosol 971, extracellular 98.
The model file names no subsystems; reactions are grouped by the subsystem or pathway that their identifiers have in BiGG, VMH, KEGG or MetaCyc, so a group may be only a fragment of its pathway.

Subsystems (reactions, genes):
- Reactions with no subsystem: 275, 210
- Transport: 106, 86
- Exchange and demand reactions: 99, 0
- Purine metabolism: 55, 36
- Pyrimidine metabolism: 46, 33
- Glycolysis / Gluconeogenesis: 21, 30
- Porphyrin and chlorophyll metabolism: 18, 4
- Pentose phosphate pathway: 16, 22
- Galactose metabolism: 14, 14
- Amino sugar and nucleotide sugar metabolism: 14, 13
- Fatty acid elongation: 13, 3
- Glycine, serine and threonine metabolism: 13, 16
- Nicotinate and nicotinamide metabolism: 13, 13
- Pentose and glucuronate interconversions: 12, 23
- Pantothenate and CoA biosynthesis: 11, 6
- Arginine and proline metabolism: 11, 8
- Pyruvate metabolism: 11, 14
- Alanine, aspartate and glutamate metabolism: 9, 9
- Terpenoid backbone biosynthesis: 9, 9
- Glycerophospholipid metabolism: 9, 10
- Starch and sucrose metabolism: 8, 12
- Primary bile acid biosynthesis: 8, 6
- Propanoate metabolism: 8, 12
- One carbon pool by folate: 8, 5
- Peptidoglycan biosynthesis: 7, 5
- Streptomycin biosynthesis: 7, 8
- Lysine biosynthesis: 7, 4
- Thiamine metabolism: 7, 8
- Glyoxylate and dicarboxylate metabolism: 7, 7
- Naphthalene degradation: 7, 7
- Ubiquinone and other terpenoid-quinone biosynthesis: 7, 2
- Anthocyanin biosynthesis: 6, 1
- Glutathione metabolism: 5, 6
- Cysteine and methionine metabolism: 5, 6
- Vitamin B6 metabolism: 5, 2
- Fructose and mannose metabolism: 5, 6
- Valine, leucine and isoleucine degradation: 5, 3
- Sphingolipid metabolism: 4, 6
- Benzoate degradation: 4, 3
- Glycerolipid metabolism: 4, 11
- Ascorbate and aldarate metabolism: 4, 5
- Atrazine degradation: 4, 3
- Geraniol degradation: 4, 3
- Retinol metabolism: 4, 7
- Histidine metabolism: 4, 4
- alpha-Linolenic acid metabolism: 3, 2
- Taurine and hypotaurine metabolism: 3, 4
- Fatty Acid Degradation: 3, 9
- Butanoate metabolism: 3, 2
- Drug metabolism - cytochrome P450: 3, 6
- D-Glutamine and D-glutamate metabolism: 3, 3
- Limonene and pinene degradation: 2, 1
- Methane metabolism: 2, 3
- beta-Alanine metabolism: 2, 2
- Inositol phosphate metabolism: 2, 1
- Phenylalanine metabolism: 2, 3
- Steroid biosynthesis: 2, 1
- Riboflavin metabolism: 2, 1
- Arachidonic acid metabolism: 2, 1
- Ether lipid metabolism: 2, 1
- Polycyclic aromatic hydrocarbon degradation: 2, 1
- Lysine degradation: 2, 1
- Chloroalkane and chloroalkene degradation: 2, 6
- sophoraflavanone G biosynthesis: 2, 2
- Tryptophan metabolism: 2, 1
- Carbon fixation in photosynthetic organisms: 2, 3
- D-Alanine metabolism: 2, 2
- Carotenoid biosynthesis: 2, 2
- Glycosphingolipid biosynthesis - ganglio series: 2, 3
- Tyrosine metabolism: 2, 7
- Folate biosynthesis: 2, 1
- superpathway of chorismate metabolism: 2, 0
- Fatty acid biosynthesis: 2, 0
- Biosynthesis of siderophore group nonribosomal peptides: 1, 1
- S-adenosyl-L-methionine cycle I: 1, 1
- superpathway of (Kdo)2-lipid A biosynthesis: 1, 1
- (aminomethyl)phosphonate degradation: 1, 1
- Phosphonate and phosphinate metabolism: 1, 1
- 2-deoxy-D-glucose 6-phosphate degradation: 1, 2
- pyruvate fermentation to opines: 1, 1
- L-proline biosynthesis II (from arginine): 1, 3
- poly(ribitol phosphate) wall teichoic acid biosynthesis I (B. subtilis): 1, 1
- fructan biosynthesis: 1, 1
- glycerol degradation I: 1, 2
- citrate lyase activation: 1, 1
- Clavulanic acid biosynthesis: 1, 2
- acetyl-CoA fermentation to butanoate II: 1, 1
- Synthesis and degradation of ketone bodies: 1, 1
- Phenylalanine, tyrosine and tryptophan biosynthesis: 1, 1
- Lipoic acid metabolism: 1, 3
- succinoglycan biosynthesis: 1, 2
- Selenocompound metabolism: 1, 2
- Flavone and flavonol biosynthesis: 1, 1
- rubber biosynthesis: 1, 1
- Nitrogen metabolism: 1, 1
- heterolactic fermentation: 1, 2
- ATP biosynthesis: 1, 5
- Citrate cycle (TCA cycle): 1, 1
- Lipopolysaccharide biosynthesis: 1, 1
- superpathway of methylglyoxal degradation: 1, 3
- aerobic respiration I (cytochrome c): 1, 1
- dibenzothiophene desulfurization: 1, 2
- lactose degradation II: 1, 2
- Toluene degradation: 1, 2
- Cyanoamino acid metabolism: 1, 1
- ophiobolin F biosynthesis: 1, 1
- Metabolism of xenobiotics by cytochrome P450: 1, 6
- L-lysine biosynthesis V: 1, 1
- Drug metabolism - other enzymes: 1, 1
- C5-Branched dibasic acid metabolism: 1, 1
- sedoheptulose bisphosphate bypass: 1, 2
- pentose phosphate pathway (oxidative branch) I: 1, 1
- superpathway of pentose and pentitol degradation: 1, 1
- L-leucine degradation I: 1, 0
- enterobacterial common antigen biosynthesis: 1, 0
- glycine betaine biosynthesis IV (from glycine): 1, 0
- Sulfur metabolism: 1, 0
- L-isoleucine degradation I: 1, 0

Biomass reaction GramPositiveBiomass auto biomass: 41.2914 ATP + 0.00793966 NAD + 0.00793966 NADP + 0.00793966 CoA + 0.00793966 FAD + 0.00793966 Pyridoxal phosphate + 0.00793966 S-Adenosyl-L-methionine + 0.261005 L-Glutamate + 0.00793966 Heme + 0.00793966 Mn2+ + 0.409331 Glycine + 0.00793966 Zn2+ + 0.267561 L-Alanine + 0.0424026 GTP + 0.323695 L-Lysine + 0.148326 L-Aspartate + 0.00793966 GSH + 0.00793966 Sulfate + 0.193398 L-Arginine + 0.0261242 CTP + 0.261005 L-Glutamine + 0.216753 L-Serine + 0.00793966 TPP + 0.00793966 Cu2+ + 0.113498 L-Methionine + 0.0282247 UTP + 0.00793966 Ca2+ + 0.0544956 L-Tryptophan + 0.176189 L-Phenylalanine + 41.257 H+ + 0.11104 L-Tyrosine + 0.056954 L-Cysteine + 0.00793966 Tetrahydrofolate + 0.00793966 Cl- + 0.34746 L-Leucine + 0.0136437 dATP + 0.00793966 Putrescine + 0.0819482 L-Histidine + 0.161028 L-Proline + 0.148326 L-Asparagine + 0.00793966 Co2+ + 0.307716 L-Valine + 0.186842 L-Threonine + 0.00793966 Calomide + 0.00793966 10-Formyltetrahydrofolate + 0.00793966 K+ + 0.00793966 Riboflavin + 0.0132299 dGTP + 0.00793966 Mg + 0.00793966 Spermidine + 0.270429 L-Isoleucine + 0.00793966 5-Methyltetrahydrofolate + 0.0132299 dCTP + 0.0136437 TTP + 0.00793966 Siroheme + 0.00180606 Bactoprenyl diphosphate + 0.00793966 Fe2+ + 0.00793966 fe3 + 0.00180606 tcam + 0.00793966 ACP + 0.00793966 2-Demethylmenaquinone 8 + 0.00793966 Menaquinone 8 + 0.00858713 phosphatidylethanolamine dioctadecanoyl + 0.00858713 Phosphatidylglycerol dioctadecanoyl + 0.00793966 Ubiquinone-8 + 0.00180606 Peptidoglycan polymer (n subunits) + 0.00180606 glycerol teichoic acid (n=45), linked, unsubstituted + 0.00180606 glycerol teichoic acid (n=45), linked, D-ala substituted + 0.00180606 glycerol teichoic acid (n=45), linked, glucose substituted + 0.00858713 Diisoheptadecanoylphosphatidylethanolamine + 0.00858713 Dianteisoheptadecanoylphosphatidylethanolamine + 0.00858713 Diisoheptadecanoylphosphatidylglycerol + 0.00858713 Dianteisoheptadecanoylphosphatidylglycerol + 0.00180606 Stearoyllipoteichoic acid (n=24), linked, unsubstituted + 0.00180606 Isoheptadecanoyllipoteichoic acid (n=24), linked, unsubstituted + 0.00180606 Anteisoheptadecanoyllipoteichoic acid (n=24), linked, unsubstituted + 0.00180606 Stearoyllipoteichoic acid (n=24), linked, glucose substituted + 0.00180606 Isoheptadecanoyllipoteichoic acid (n=24), linked, glucose substituted + 0.00180606 Anteisoheptadecanoyllipoteichoic acid (n=24), linked, glucose substituted + 0.00180606 Stearoyllipoteichoic acid (n=24), linked, N-acetyl-D-glucosamine + 0.00180606 Isoheptadecanoyllipoteichoic acid (n=24), linked, N-acetyl-D-glucosamine + 0.00180606 Anteisoheptadecanoyllipoteichoic acid (n=24), linked, N-acetyl-D-glucosamine + 0.00180606 Stearoyllipoteichoic acid (n=24), linked, D-alanine substituted + 0.00180606 Isoheptadecanoyllipoteichoic acid (n=24), linked, D-alanine substituted + 0.00180606 Anteisoheptadecanoyllipoteichoic acid (n=24), linked, D-alanine substituted + 0.00858713 Stearoylcardiolipin (B. subtilis) + 0.00858713 Isoheptadecanoylcardiolipin (B. subtilis) + 0.00858713 Anteisoheptadecanoylcardiolipin (B. subtilis) + Protein biosynthesis + DNA replication + RNA transcription => 45.354 H2O + 41.257 ADP + 41.2491 Phosphate + 0.184893 PPi + 0.00793966 Dimethylbenzimidazole + 0.00793966 Cobinamide + Biomass + 0.00793966 apo-ACP + 0.00722423 Peptidoglycan polymer (n-1 subunits)